S26_minglc_871_04-11-2021 (andreas-wagner-uzh/community-assembly-2022): Steroid hormone biosynthesis
Organism: an organism or community that the file does not name
6 reactions.
The model file names no subsystems; reactions are grouped by the subsystem or pathway that their identifiers have in BiGG, VMH, KEGG or MetaCyc, so a group may be only a fragment of its pathway.

- NAD + Testosterone <-> NADH + H+ + Androstenedione in the cytosol. Testosterone:NAD+ oxidoreductase, no gene assigned.
- NADP + Testosterone <-> NADPH + H+ + Androstenedione in the cytosol. Testosterone:NADP+ 17-oxidoreductase, no gene assigned.
- 17alpha-Hydroxypregnenolone <-> Acetaldehyde + DHA in the cytosol. 17alpha-Hydroxypregnenolone acetaldehyde-lyase, no gene assigned.
- NAD + Estradiol <-> NADH + H+ + Estrone in the cytosol. Estradiol-17beta:NAD+ 17-oxidoreductase, no gene assigned.
- 3-phosphoadenylylsulfate + Estrone -> Adenosine 3-5-bisphosphate + Estrone 3-sulfate in the cytosol. 3'-Phosphoadenylylsulfate:estrone 3-sulfotransferase, no gene assigned.
- NAD + Pregnenolone <-> NADH + H+ + Progesterone in the cytosol. Pregnenolone:NAD+ 3-oxidoreductase, no gene assigned.